One subsystem of AGORA 1.03 Klebsiella oxytoca KCTC 1686, a genome-scale metabolic model of Klebsiella oxytoca KCTC 1686: 7 reactions and 15 genes.

reaction | equation | compartment | EC | gene rule | PMID
Oxaloacetate Decarboxylase | H+ + Oxaloacetate → CO2 + pyruvate | cytosol | 1.1.1.38, 1.1.1.40, 4.1.1.3 | (g.23273.CDS.2189 or g.23273.CDS.5) or (g.23273.CDS.2497 or g.23273.CDS.940) or (g.23273.CDS.2769 or g.23273.CDS.267) | -
Propanoate:CoA ligase (AMP-forming) irreversible | ATP + H+ + propionate → Propinol adenylate + Diphosphate | cytosol | - | g.23273.CDS.1589 | -
Propinol Adenylate:Coa Ligase (AMP-Forming) Ec:6.2.1.17 Ec:6.2.1.1 | Propinol adenylate + CoA ⇌ AMP + H+ + Propanoyl-CoA | cytosol | - | g.23273.CDS.1589 | -
D-Glyceraldehyde:NAD+ Oxidoreductase Ec:1.2.1.3 | D-Glyceraldehyde + H2O + NAD+ ⇌ D-glycerate + 2 H+ + NADH | cytosol | - | g.23273.CDS.419 or g.23273.CDS.4772 | -
ATP:(R)-Glycerate 3-Phosphotransferase Ec:2.7.1.31 | ATP + D-glycerate → 3-Phospho-D-glycerate + ADP + H+ | cytosol | - | (g.23273.CDS.753 or g.23273.CDS.200 or g.23273.CDS.387) or (g.23273.CDS.4002 or g.23273.CDS.5133) | -
Isocitrate:NADP+ Oxidoreductase (Decarboxylating) Ec:1.1.1.42 | Isocitrate + NADP+ ⇌ oxalatosuccinate(3-) + H+ + NADPH | cytosol | 1.1.1.42 | g.23273.CDS.3418 | -
Oxalosuccinate:NADP+ Oxidoreductase (Decarboxylating) Ec:1.1.1.42 | oxalatosuccinate(3-) + H+ → 2-Oxoglutarate + CO2 | cytosol | 1.1.1.42 | g.23273.CDS.3418 | -

Subsystem: Unassigned